One subsystem of AGORA2 Escherichia coli KTE54, a genome-scale metabolic model of Escherichia coli KTE54, version 2.01: 13 reactions and 8 genes.

1. N-Acetyl-D-galactosaminyl-(N-acetylneuraminyl)-D-galactosyl-D-glucosylceramide Hydrolase
   N-Acetyl-D-galactosaminyl-1,4-beta-N-acetylneuraminyl-2,3-alpha-D- galactosyl-1,4-beta-D-glucosylceramide + H2O ⇌ N-acetylneuraminate + GA2  (cytosol)
   Genes: WP_000871518.1

2. (N-Acetylneuraminyl)-D-galactosyl-D-glucosylceramide hydrolase
   beta-D-Galactosyl-1,4-beta-D-glucosylceramide + N-acetylneuraminate ⇌ alpha-N-acetylneuraminosyl-(2->3)-beta-D-galactosyl-(1->4)-beta-D-glucosylceramide(1-) + H2O  (cytosol)
   Genes: WP_000871518.1

3. beta-D-Galactosyl-1,4-beta-D-glucosylceramide galactohydrolase
   beta-D-Galactosyl-1,4-beta-D-glucosylceramide + H2O ⇌ D-Galactose + D-glucosyl-N-acylsphingosine  (cytosol)
   Genes: WP_000177868.1 or A1SG_RS13860

4. beta-D-Galactosyl-1,4-beta-D-glucosylceramide galactohydrolase
   beta-D-Galactosyl-1,4-beta-D-glucosylceramide + H2O ⇌ beta D-Galactose + D-glucosyl-N-acylsphingosine  (cytosol)
   Genes: A1SG_RS13860 or WP_000177868.1

5. Phosphatidate Phosphatase, EC 3.1.3.4
   ceramide 1-phosphate(2-) + H2O → N-acylsphingosine + phosphate  (cytosol)
   Genes: WP_001309561.1

6. Sphingomyelin Synthase (Homo Sapiens)
   N-acylsphingosine + Phosphatidylcholine → diglyceride + sphingomyelin betaine  (cytosol)
   Genes: WP_000461642.1
   MetaNetX MNXR104453

7. Sphingomyelin Phosphodiesterase, EC 3.1.4.12
   H2O + sphingomyelin betaine → choline phosphate(1-) + N-acylsphingosine + H+  (cytosol)
   Genes: A1SG_RS16480

8. S-Adenosyl-L-Methionine:Phosphodimethylethanolamine N-Methyltransferase, EC 2.1.1.103
   Phosphodimethylethanolamine + S-Adenosyl-L-methionine ⇌ S-Adenosyl-L-homocysteine + choline phosphate(1-)  (cytosol)
   Genes: WP_001587656.1
   KEGG R06869; MetaNetX MNXR105386

9. S-Adenosyl-L-Methionine:Methylethanolamine Phosphate N-Methyltransferase, EC 2.1.1.103
   N-methylethanolaminium phosphate(1-) + S-Adenosyl-L-methionine ⇌ Phosphodimethylethanolamine + S-Adenosyl-L-homocysteine + 2 H+  (cytosol)
   Genes: WP_001587656.1
   KEGG R06868; MetaNetX MNXR105385

10. Phosphatidate Phosphatase, EC 3.1.3.4
   H2O + sphingosine 1-phosphate(1-) → phosphate + sphingosine(1+)  (cytosol)
   Genes: WP_001309561.1

11. Sialidase, Cytosol (Neu2)
   N-acetylneuraminosyl-D-galactosyl-N-acetyl-D-galactosaminyl-(N-acetylneuraminosyl)-D-galactosyl-D-glucosylceramide dianion + H2O → N-acetylneuraminate + ganglioside GM1  (cytosol)
   Genes: WP_000871518.1

12. Serine C-Palmitoyltransferase, EC 2.3.1.50
   H+ + Palmitoyl-CoA (n-C16:0CoA) + L-serine → (2S)-1-hydroxy-3-oxooctadecan-2-aminium + CO2 + CoA  (cytosol)
   Genes: WP_000184828.1
   KEGG R01281; MetaNetX MNXR104347

13. 3-Sn-Phosphatidate Phosphohydrolase Sphingolipid Metabolism, EC 3.1.3.4
   H2O + (2S,3R)-2-azaniumyl-3-hydroxyoctadecyl phosphate → phosphate + sphinganine(1+)  (cytosol)
   Genes: WP_001309561.1

Subsystem: Sphingolipid metabolism